Threonine and Lysine Metabolism in Pseudomonas putida KT2440
Subsystem of PPU_AU1 (Devlin-Moyer/macaw), a genome-scale metabolic model of Pseudomonas putida KT2440. It holds 13 reactions and 14 genes.
The model file names no subsystems; reactions are grouped by the subsystem or pathway that their identifiers have in BiGG, VMH, KEGG or MetaCyc, so a group may be only a fragment of its pathway.

reaction | equation | compartment | EC | gene rule | PMID
SDPTA: Succinyldiaminopimelate transaminase | N-Succinyl-LL-2,6-diaminoheptanedioate + 2-Oxoglutarate <-> L-Glutamate + N-Succinyl-2-L-amino-6-oxoheptanedioate | cytoplasm | 2.6.1.17 | PP_1588 | -
SDPDS: Succinyl-diaminopimelate desuccinylase | H2O + N-Succinyl-LL-2,6-diaminoheptanedioate -> Succinate + LL-2,6-Diaminoheptanedioate | cytoplasm | 3.5.1.18 | PP_1525 | -
DAPE: Diaminopimelate epimerase | LL-2,6-Diaminoheptanedioate <-> Meso-2,6-Diaminoheptanedioate | cytoplasm | 5.1.1.7 | PP_3790 or PP_5228 | -
DAPDC: Diaminopimelate decarboxylase | Meso-2,6-Diaminoheptanedioate + H+ -> CO2 + L-Lysine | cytoplasm | 4.1.1.20 | PP_5227 or PP_2077 | -
HSK: Homoserine kinase | L-Homoserine + ATP -> ADP + H+ + O-Phospho-L-homoserine | cytoplasm | 2.7.1.39 | PP_0121 | -
THRS: Threonine synthase | H2O + O-Phospho-L-homoserine -> L-Threonine + Phosphate | cytoplasm | 4.2.3.1 | PP_1471 | -
THRA: Threonine aldolase | L-Threonine <-> Acetaldehyde + Glycine | cytoplasm | 4.1.2.48, 4.1.2.5 | PP_0321 | -
THRA2: L-allo-Threonine Aldolase | L-Allo-threonine <-> Acetaldehyde + Glycine | cytoplasm | - | PP_0321 | -
ASPK: Aspartate kinase | L-Aspartate + ATP -> ADP + 4-Phospho-L-aspartate | cytoplasm | 2.7.2.4 | PP_4473 | -
ASAD: Aspartate-semialdehyde dehydrogenase | NADPH + 4-Phospho-L-aspartate + H+ -> Phosphate + NADP+ + L-Aspartate 4-semialdehyde | cytoplasm | 1.2.1.11 | PP_1989 | -
DHDPS: Dihydrodipicolinate synthase | Pyruvate + L-Aspartate 4-semialdehyde -> 2 H2O + H+ + 2,3-Dihydrodipicolinate | cytoplasm | - | PP_1237 | -
DHDPRy: Dihydrodipicolinate reductase (NADPH) | 2,3-Dihydrodipicolinate + NADPH + H+ -> NADP+ + 2,3,4,5-Tetrahydrodipicolinate | cytoplasm | 1.3.1.26 | PP_4725 | -
THDPS: Tetrahydrodipicolinate succinylase | H2O + 2,3,4,5-Tetrahydrodipicolinate + Succinyl-CoA -> CoA + N-Succinyl-2-L-amino-6-oxoheptanedioate | cytoplasm | 2.3.1.117 | PP_1530 | -